One subsystem of Creole Potato Metabolic Model v1.3 - Criolla Colombia (oquinterol/GEMs-Phureja-Creole), a genome-scale metabolic model of an organism or community that the file does not name: 21 reactions and 42 genes.
The model file names no subsystems; reactions are grouped by the subsystem or pathway that their identifiers have in BiGG, VMH, KEGG or MetaCyc, so a group may be only a fragment of its pathway.

reaction | equation | compartment | EC | gene rule | PMID
L-Tyrosine:2-oxoglutarate aminotransferase | 2-Oxoglutarate + L-Tyrosine ⇌ L-Glutamate + p-hydroxyphenylpyruvate | cytosol | 2.6.1.1, 2.6.1.5, 2.6.1.57 | g104932.t1 or g107517.t1 or SUR1 or SUR1 or SUR1 or SUR1 or SUR1 or g117437.t1 or SUR1 or SUR1 or SUR1 or SUR1 or SUR1 or g118573.t1 or ASP1 or ASP1 or g136847.t1 or TAT or g160611.t1 or g172231.t1 or HPA1 or HPA1 or TAT or TAT or g32146.t1 or HPA1 or ASP2 or g64152.t1 or ASP2 or g7169.t1 or g9449.t1 | -
4-Hydroxyphenylpyruvate:oxygen oxidoreductase | O2 + p-hydroxyphenylpyruvate ⇌ CO2 + Homogentisate | cytosol | 1.13.11.27 | g116357.t1 or g80024.t1 or g83759.t1 | -
L-Tyrosine:2-oxoglutarate aminotransferase | 2-Oxoglutarate + L-Tyrosine ⇌ L-Glutamate + p-hydroxyphenylpyruvate | d0 | 2.6.1.1, 2.6.1.5, 2.6.1.57 | g104932.t1 or g107517.t1 or SUR1 or SUR1 or SUR1 or SUR1 or SUR1 or g117437.t1 or SUR1 or SUR1 or SUR1 or SUR1 or SUR1 or g118573.t1 or ASP1 or ASP1 or g136847.t1 or TAT or g160611.t1 or g172231.t1 or HPA1 or HPA1 or TAT or TAT or g32146.t1 or HPA1 or ASP2 or g64152.t1 or ASP2 or g7169.t1 or g9449.t1 | -
4-Hydroxyphenylpyruvate:oxygen oxidoreductase | O2 + p-hydroxyphenylpyruvate ⇌ CO2 + Homogentisate | d0 | 1.13.11.27 | g116357.t1 or g80024.t1 or g83759.t1 | -
all-trans-nonaprenyl-diphosphate:homogentisate nonaprenyltransferase(decarboxylating) | Homogentisate + Solanesyl diphosphate ⇌ CO2 + PPi + 2-Methyl-6-solanyl-1,4-benzoquinol | d0 | 2.5.1.-, 2.5.1.117 | VTE2-2 or g49045.t1 or g61992.t1 or g62172.t1 | -
L-Tyrosine:2-oxoglutarate aminotransferase | 2-Oxoglutarate + L-Tyrosine ⇌ L-Glutamate + p-hydroxyphenylpyruvate | m0 | 2.6.1.1, 2.6.1.5, 2.6.1.57 | g104932.t1 or g107517.t1 or SUR1 or SUR1 or SUR1 or SUR1 or SUR1 or g117437.t1 or SUR1 or SUR1 or SUR1 or SUR1 or SUR1 or g118573.t1 or ASP1 or ASP1 or g136847.t1 or TAT or g160611.t1 or g172231.t1 or HPA1 or HPA1 or TAT or TAT or g32146.t1 or HPA1 or ASP2 or g64152.t1 or ASP2 or g7169.t1 or g9449.t1 | -
L-Tyrosine:2-oxoglutarate aminotransferase | 2-Oxoglutarate + L-Tyrosine ⇌ L-Glutamate + p-hydroxyphenylpyruvate | compartment x0 | 2.6.1.1, 2.6.1.5, 2.6.1.57 | g104932.t1 or g107517.t1 or SUR1 or SUR1 or SUR1 or SUR1 or SUR1 or g117437.t1 or SUR1 or SUR1 or SUR1 or SUR1 or SUR1 or g118573.t1 or ASP1 or ASP1 or g136847.t1 or TAT or g160611.t1 or g172231.t1 or HPA1 or HPA1 or TAT or TAT or g32146.t1 or HPA1 or ASP2 or g64152.t1 or ASP2 or g7169.t1 or g9449.t1 | -
Chorismate hydroxymutase | Chorismate ⇌ Isochorismate | d0 | 5.4.4.2, 5.4.99.6 | ICS or ICS or g171498.t1 or g47956.t1 | -
2-succinyl-5-enolpyruvyl-6-hydroxy-3-cyclohexene-1-carboxylate | 2-Oxoglutarate + H+ + Isochorismate ⇌ CO2 + 2-Succinyl-5-enolpyruvyl-6-hydroxy-3-cyclohexene-1-carboxylate | d0 | 2.2.1.9 | ICS or ICS or g171498.t1 or g47956.t1 | -
2-succinyl-6-hydroxy-2,4-cyclohexadiene-1-carboxylate synthase | 2-Succinyl-5-enolpyruvyl-6-hydroxy-3-cyclohexene-1-carboxylate ⇌ Pyruvate + SHCHC | d0 | 4.2.99.20 | ICS or ICS or g171498.t1 or g47956.t1 | -
O-succinylbenzoate-CoA synthase | H2O + Succinylbenzoate ⇌ SHCHC | d0 | 4.2.1.113 | ICS or ICS or g171498.t1 or g47956.t1 | -
trans-cinnamate,NADPH:oxygen oxidoreductase (4-hydroxylating) | NADPH + O2 + H+ + (E)-Cinnamate ⇌ H2O + NADP + 4-Coumarate | cytosol | 1.14.13.11 | g101903.t1 or g101904.t1 or g85677.t1 | -
4-Coumarate:CoA ligase (AMP-forming) | ATP + CoA + 4-Coumarate ⇌ PPi + AMP + H+ + 4-Coumaroyl-CoA | cytosol | 6.2.1.12 | 4CL1 or g102753.t1 or g105553.t1 or g133540.t1 or g135552.t1 or g137643.t1 or g152775.t1 or g187327.t1 or OPCL1 or 4CL1 or g33977.t1 or 4CL3 or 4CL1 | -
R08767 | H2O + NAD + CoA + 4-Coumaroyl-CoA ⇌ NADH + Acetyl-CoA + 4-Hydroxybenzoyl-CoA + H+ | cytosol | - | - | -
4-Hydroxybenzoyl-CoA hydrolase | 4 H2O + 4 4-Hydroxybenzoyl-CoA ⇌ 4 CoA + 8 H+ + 4 4-Hydroxybenzoate | cytosol | 3.1.2.23 | - | -
trans-cinnamate,NADPH:oxygen oxidoreductase (4-hydroxylating) | NADPH + O2 + H+ + (E)-Cinnamate ⇌ H2O + NADP + 4-Coumarate | r0 | 1.14.13.11 | g101903.t1 or g101904.t1 or g85677.t1 | -
rxn05024 | H+ + Succinylbenzoyl-CoA ⇌ H2O + 1,4-Dihydroxy-2-naphthoyl-CoA | d0 | 4.1.3.36 | g70957.t1 | -
rxn05023 | H2O + 1,4-Dihydroxy-2-naphthoyl-CoA ⇌ CoA + H+ + 1-4-Dihydroxy-2-naphthoate | d0 | 3.1.2.28 | - | -
rxn05024 | H+ + Succinylbenzoyl-CoA ⇌ H2O + 1,4-Dihydroxy-2-naphthoyl-CoA | compartment x0 | 4.1.3.36 | g70957.t1 | -
rxn05023 | H2O + 1,4-Dihydroxy-2-naphthoyl-CoA ⇌ CoA + H+ + 1-4-Dihydroxy-2-naphthoate | compartment x0 | 3.1.2.28 | - | -
solanesyl-diphosphate:4-hydroxybenzoate nonaprenyltransferase | 4-Hydroxybenzoate + Solanesyl diphosphate ⇌ PPi + H+ + Nonaprenyl-4-hydroxybenzoate | m0 | 2.5.1.39 | PPT1 | -

Subsystem: Ubiquinone and other terpenoid-quinone biosynthesis